Histidine metabolism in Staphylococcus xylosus DMB3-Bh1
Subsystem of AGORA 1.03 Staphylococcus xylosus DMB3-Bh1, a genome-scale metabolic model of Staphylococcus xylosus DMB3-Bh1. It holds 17 reactions and 24 genes.

1. ATP phosphoribosyltransferase, EC 2.4.2.17
   ATP + 5-Phospho-alpha-D-ribose 1-diphosphate => Diphosphate + 1-(5-Phosphoribosyl)-ATP  (cytosol)
   Genes: g.245259.CDS.177 or (unknown gene and g.245259.CDS.47)

2. phosphoribosyl-ATP pyrophosphatase, EC 3.6.1.31
   Water + 1-(5-Phosphoribosyl)-ATP => proton + Diphosphate + 1-(5-Phosphoribosyl)-AMP  (cytosol)
   Genes: g.245259.CDS.79 and g.245259.CDS.79

3. phosphoribosyl-AMP cyclohydrolase, EC 3.5.4.19
   Water + 1-(5-Phosphoribosyl)-AMP => 1-(5-Phosphoribosyl)-5-[(5-phosphoribosylamino)methylideneamino]imidazole-4-carboxamide  (cytosol)
   Genes: g.245259.CDS.79 and g.245259.CDS.79

4. 1-(5-phosphoribosyl)-5-[(5-phosphoribosylamino)methylideneamino)imidazole-4-carboxamide isomerase, EC 5.3.1.16
   1-(5-Phosphoribosyl)-5-[(5-phosphoribosylamino)methylideneamino]imidazole-4-carboxamide <=> 5-[(5-phospho-1-deoxyribulos-1-ylamino)methylideneamino]-1-(5-phosphoribosyl)imidazole-4-carboxamide  (cytosol)
   Genes: g.245259.CDS.411

5. Imidazole-glycerol-3-phosphate synthase, EC 2.4.2.-, 4.1.3.-, 4.3.2.
   L-glutamine + 5-[(5-phospho-1-deoxyribulos-1-ylamino)methylideneamino]-1-(5-phosphoribosyl)imidazole-4-carboxamide => 5-Amino-1-(5-Phospho-D-ribosyl)imidazole-4-carboxamide + D-erythro-1-(Imidazol-4-yl)glycerol 3-phosphate + L-glutamate(1-) + proton  (cytosol)
   Genes: g.245259.CDS.524 and g.245259.CDS.778

6. imidazoleglycerol-phosphate dehydratase, EC 4.2.1.19
   D-erythro-1-(Imidazol-4-yl)glycerol 3-phosphate => Water + 3-(Imidazol-4-yl)-2-oxopropyl phosphate  (cytosol)
   Genes: g.245259.CDS.873 or g.245259.CDS.282

7. Histidinol-phosphate aminotransferase (EC 2.6.1.9)
   2-Oxoglutarate + L-Histidinol phosphate <=> L-glutamate(1-) + 3-(Imidazol-4-yl)-2-oxopropyl phosphate  (cytosol)
   Genes: g.245259.CDS.171 and g.245259.CDS.1253

8. histidinol-phosphatase, EC 3.1.3.15
   Water + L-Histidinol phosphate => L-Histidinol + hydrogenphosphate  (cytosol)
   Genes: g.245259.CDS.849

9. histidinol dehydrogenase, EC 1.1.1.23
   Water + L-Histidinol + 2 Nicotinamide adenine dinucleotide => 3 proton + L-histidine + 2 Nicotinamide adenine dinucleotide - reduced  (cytosol)
   Genes: g.245259.CDS.119

10. Histidase
   L-histidine => Ammonium + Urocanate  (cytosol)
   Genes: g.245259.CDS.655

11. Urocanase, EC 4.2.1.49
   Water + Urocanate => 4-Imidazolone-5-propanoate  (cytosol)
   Genes: g.245259.CDS.761

12. Imidazolonepropionase, EC 3.5.2, 3.5.2.7
   4-Imidazolone-5-propanoate + Water => N-Formimidoyl-L-glutamate + proton  (cytosol)
   Genes: g.245259.CDS.106 or g.245259.CDS.22

13. formimidoylglutamase, EC 3.5.3.8
   N-Formimidoyl-L-glutamate + Water + proton => Formamide + L-glutamate(1-)  (cytosol)
   Genes: g.245259.CDS.369 or g.245259.CDS.1747

14. L-histidinol:NAD+ oxidoreductase
   L-Histidinol + Nicotinamide adenine dinucleotide <=> proton + L-Histidinal + Nicotinamide adenine dinucleotide - reduced  (cytosol)
   Genes: g.245259.CDS.119 or g.245259.CDS.119

15. L-histidinal:NAD+ oxidoreductase
   Water + L-Histidinal + Nicotinamide adenine dinucleotide => 2 proton + L-histidine + Nicotinamide adenine dinucleotide - reduced  (cytosol)
   Genes: g.245259.CDS.119 or g.245259.CDS.119

16. Imidazole Acetaldeyde Dehydrogenase, EC 1.2.1.3
   Water + imidazole-4-acetaldehyde + Nicotinamide adenine dinucleotide => 2 proton + imidazol-4-ylacetate + Nicotinamide adenine dinucleotide - reduced  (cytosol)
   Genes: g.245259.CDS.500 or g.245259.CDS.2225 or g.245259.CDS.362 or g.245259.CDS.908 or g.245259.CDS.943

17. iad[c] amidohydrolase
   Water + Indole-3-acetamide => indole-3-acetate + Ammonium  (cytosol)
   Genes: g.245259.CDS.927

Genes: g.245259.CDS.177, g.245259.CDS.47, g.245259.CDS.369, g.245259.CDS.1747, g.245259.CDS.655, g.245259.CDS.119, g.245259.CDS.849, g.245259.CDS.171, g.245259.CDS.1253, g.245259.CDS.524, g.245259.CDS.778, g.245259.CDS.873, g.245259.CDS.282, g.245259.CDS.500, g.245259.CDS.2225, g.245259.CDS.362, g.245259.CDS.908, g.245259.CDS.943, g.245259.CDS.927, g.245259.CDS.106, g.245259.CDS.22, g.245259.CDS.79, g.245259.CDS.411, g.245259.CDS.761